1950477.0 (lanl/friendlyNets): Glyoxylate and dicarboxylate metabolism
Organism: Bacteroidales bacterium UBA3289
6 reactions and 6 genes.
The model file names no subsystems; reactions are grouped by the subsystem or pathway that their identifiers have in BiGG, VMH, KEGG or MetaCyc, so a group may be only a fragment of its pathway.

1. (3R)-3-Hydroxybutanoyl-CoA hydro-lyase, EC 4.2.1.55
   (R)-3-Hydroxybutanoyl-CoA ⇌ Crotonyl-CoA + H2O  (cytosol)
   Genes: MDA3821768.1

2. hydroxypyruvate aldose-ketose-isomerase, EC 5.3.1.22
   Hydroxypyruvate ⇌ Tartronate semialdehyde  (cytosol)
   Genes: MDA3821048.1

3. hydrogen-peroxide:hydrogen-peroxide oxidoreductase, EC 1.11.1.21, 1.11.1.6
   2 H2O + O2 → 2 H2O2  (cytosol)
   Genes: MDA3822218.1

4. 4-hydroxy-2-oxoglutarate glyoxylate-lyase (pyruvate-forming), EC 4.1.3.16, 4.1.3.42
   4-Hydroxy-2-oxoglutarate ⇌ Pyruvate + Glyoxalate  (cytosol)
   Genes: MDA3822013.1 and MDA3822013.1

5. Formate:NAD+ oxidoreductase, EC 1.17.1.9, 1.2.1.2
   NAD + Formate → NADH + CO2  (cytosol)
   Genes: MDA3821854.1

6. 2-Phosphoglycolate phosphohydrolase, EC 3.1.3.18
   2-Phosphoglycolate + H2O → Glycolate + Phosphate  (cytosol)
   Genes: MDA3822177.1